Gut microbiome atlas model msp_0438: Exchange and demand reactions
Organism: Bacteroides sp. UBA7116 & UBA7052 (metagenomic species pangenome msp_0438)
141 reactions.

Boundary reactions, boundary, both ways: Cl-; Cu2+; Mg; Ca2+; H2O; H2; Fe2+; fe3; L-Alanine; L-Arginine; L-Asparagine; L-Aspartate; L-Cysteine; L-Glutamate; L-Glutamine; L-Histidine; L-Isoleucine; L-Leucine; L-Lysine; L-Methionine; L-Phenylalanine; L-Threonine; L-Tryptophan; L-Tyrosine; L-Valine; Glycine; L-Proline; Mn2+; Co2+; Folate; H+; Zn2+; L-Serine.

Boundary reactions, boundary, enters the system: Sulfate; Nitrite; Phosphate; D-Glucose; Adenosine; AMP; Deoxyadenosine; Deoxycytidine; D-Ribose; Heme; HYXN; Inosine; LACT; L-Arabinose; Maltose; Niacin; Pyridoxal; Riboflavin; Sucrose; Thyminose; Uracil; Uridine; D-Arabinose; PAN; D-Fructose; D-Mannose; beta D-Galactose; Starch; Melibiose.

Boundary reactions, boundary, leaves the system: NH3; Biomass; Butyrate; D-Lactate; Ethanol; Formate; L-Lactate; Propionate; CO2; Acetate; Succinate; (S,S)-2,3-Butanediol; BDOH; H2S; Acetaldehyde; Choline; Acetoacetate; Formaldehyde; Fumarate; indol; Isovaleric acid.

Boundary reactions, boundary, closed by default: O2; Amylotriose; BIOT; Cytidine; Cytosine; D-Alanine; Deoxyguanosine; Deoxyinosine; Deoxyuridine; D-Serine; GLUM; Glycerol; GSH; Guanine; Homocysteine; L-Inositol; Ornithine; PPi; XAN; 5'-Deoxyadenosine; BET; Calomide; Carnosine; Cbl; Citrate; Cys-Gly; Dulcose; Glycolaldehyde; Maltohexaose; Methanol; N-Acetyl-D-glucosamine; PM; Putrescine; Sorbitol; Spermidine; Taurine; Thiamin; Oxidized glutathione; Adenine; Nicotinamide; D-Glutamate; N-Acetyl-D-mannosamine; Siroheme; Menaquinone 7; 2-Demethylmenaquinone 8; Menaquinone 8; Ubiquinone-8; ABEE; Neu5Ac; Nicotinamide ribonucleotide; 1,2-Diacyl-sn-glycerol dioctadecanoyl; Cholesterol; L-Fucose; Arabinan; Amylose; Melitose; H2O2; Sulfite.